Isoleucine degradation in Escherichia coli K-12
Subsystem of Escherichia coli K12 SEED model (migp11/consistency-analysis), a genome-scale metabolic model of Escherichia coli K-12. It holds 5 reactions and 8 genes.

1. L-Isoleucine:2-oxoglutarate aminotransferase (rxn01575), EC 2.6.1.42
   2-Oxoglutarate + L-Isoleucine <=> DL-Glutaminic acid + 3MOP  (cytosol)
   Genes: peg.3700

2. (2S,3S)-3-hydroxy-2-methylbutanoyl-CoA:NAD+ oxidoreductase (rxn02933), EC 1.1.1.35
   NAD + 2-methyl-3-hydroxy-butyryl-CoA <=> NADH + H+ + 2-Methylacetoacetyl-CoA  (cytosol)
   Genes: (peg.2314) or (peg.3772)

3. Propanoyl-CoA:acetyl-CoA C-acyltransferase (rxn00676), EC 2.3.1.16
   Acetyl-CoA + Propionyl-CoA <=> CoA + 2-Methylacetoacetyl-CoA  (cytosol)
   Genes: (peg.2199) or (peg.2315) or (peg.2797) or (peg.3771)

4. (2S,3S)-3-Hydroxy-2-methylbutanoyl-CoA hydro-liase (rxn02934), EC 4.2.1.17
   2-methyl-3-hydroxy-butyryl-CoA <=> H2O + Tiglyl-CoA  (cytosol)
   Genes: (peg.2314) or (peg.3772)

5. (S)-2-methylbutanoyl-CoA:oxygen 2,3-oxidoreductase (rxn02268), EC 1.3.99.2
   O2 + 2 2-Methylbutyryl-CoA => 2 H2O + 2 Tiglyl-CoA  (cytosol)
   Genes: peg.216